One subsystem of Path2Models BMID000000142272, a genome-scale metabolic model of Francisella tularensis subsp. holarctica FSC200: 3 reactions and 1 gene.
The model assigns no subsystems; reactions are grouped by the KEGG pathway of their KEGG reaction, so a group may be only a fragment of its pathway. Arrows are two-way because the pipeline did not curate directions.

1. Donor:hydrogen-peroxide oxidoreductase, EC 1.11.1.21, 1.11.1.7
   4-hydroxycinnamyl alcohol ⇌ p-hydroxyphenyl lignin  (intracellular)
   Genes: FTS_1471

2. Donor:hydrogen-peroxide oxidoreductase, EC 1.11.1.21, 1.11.1.7
   coniferol ⇌ guaiacyl lignin  (intracellular)
   Genes: FTS_1471

3. Donor:hydrogen-peroxide oxidoreductase, EC 1.11.1.21, 1.11.1.7
   sinapyl alcohol ⇌ syringal lignin  (intracellular)
   Genes: FTS_1471

Subsystem: Phenylpropanoid biosynthesis